Valine, leucine, and isoleucine metabolism in an organism or community that the file does not name
Subsystem of SRR9220790.asm1 (Gibbons-Lab/2021_microbiome_course_data), a genome-scale metabolic model of an organism or community that the file does not name. It holds 23 reactions and 32 genes.
The model file names no subsystems; reactions are grouped by the subsystem or pathway that their identifiers have in BiGG, VMH, KEGG or MetaCyc, so a group may be only a fragment of its pathway.

- (S)-3-Hydroxyisobutyryl-CoA + H2O -> 3-Hydroxy-2-methylpropanoate + CoA + H+ in the cytosol. 3-hydroxyisobutyryl-CoA hydrolase (EC 3.1.2.4), encoded by k141_21_6. MetaNetX MNXR137943.
- 3-Hydroxy-2-methylpropanoate + NAD+ -> H+ + (S)-Methylmalonate semialdehyde + NADH in the cytosol. 3-hydroxyisobutyrate dehydrogenase (EC 1.1.1.35), encoded by k141_74_27. MetaNetX MNXR100633.
- (R)-2,3-Dihydroxy-3-methylbutanoate -> 3-Methyl-2-oxobutanoate + H2O in the cytosol. Dihydroxy-acid dehydratase (2,3-dihydroxy-3-methylbutanoate) (EC 4.2.1.9), encoded by k141_104_160 or k141_79_7. Rhea 24809, 24810; KEGG R04441; MetaNetX MNXR97358.
- 3-Methyl-2-oxobutanoate + Acetyl-CoA + H2O -> 3-Carboxy-3-hydroxy-4-methylpentanoate + CoA + H+ in the cytosol. 2-isopropylmalate synthase (EC 2.3.3.13), encoded by k141_273_36. Rhea 21524, 21525; KEGG R01213; MetaNetX MNXR100879.
- 2-Isopropylmaleate + H2O <-> 3-Carboxy-3-hydroxy-4-methylpentanoate in the cytosol. 2-isopropylmalate hydratase (EC 4.2.1.33), encoded by k141_273_38 or k141_273_39 or (k141_273_38 and k141_273_39). Rhea 16293, 16294; KEGG R03968; MetaNetX MNXR100826.
- 2-Oxoglutarate + L-Valine <-> 3-Methyl-2-oxobutanoate + L-Glutamate in the cytosol. Valine transaminase (EC 2.6.1.42, 2.6.1.6), encoded by k141_238_48 or k141_79_6. Rhea 24813, 24814; KEGG R01214; MetaNetX MNXR96230.
- 3-Methyl-2-oxobutanoate + L-Alanine <-> Pyruvate + L-Valine in the cytosol. Valine-pyruvate aminotransferase (EC 2.6.1.66), encoded by k141_217_33. Rhea 22912, 22913; KEGG R01215; MetaNetX MNXR105217.
- 2-Oxobutanoate + H+ + Pyruvate -> (S)-2-Aceto-2-hydroxybutanoate + CO2 in the cytosol. 2-aceto-2-hydroxybutanoate synthase (EC 2.2.1.6), encoded by k141_153_3 or k141_273_33 or k141_273_34 or k141_79_4 or (k141_138_28 and k141_138_29) or (k141_153_3 and k141_273_33) or (k141_212_5 and k141_273_33) or (k141_273_33 and k141_273_34) or (k141_273_33 and k141_79_4) or (k141_79_4 and k141_79_5). Rhea 27654, 27655; KEGG R08648; MetaNetX MNXR95260.
- (S)-2-Aceto-2-hydroxybutanoate + H+ + NADPH <-> (R)-2,3-Dihydroxy-3-methylpentanoate + NADP+ in the cytosol. Ketol-acid reductoisomerase (2-Acetolactate) (EC 1.1.1.86), encoded by k141_79_10. Rhea 13493, 13494; MetaNetX MNXR100902.
- (R)-2,3-Dihydroxy-3-methylpentanoate -> (S)-3-Methyl-2-oxopentanoate + H2O in the cytosol. Dihydroxy-acid dehydratase (2,3-dihydroxy-3-methylpentanoate) (EC 4.2.1.9), encoded by k141_104_160 or k141_79_7. Rhea 27694, 27695; KEGG R05070; MetaNetX MNXR97359.
- 2-Oxoglutarate + L-Isoleucine <-> (S)-3-Methyl-2-oxopentanoate + L-Glutamate in the cytosol. Isoleucine transaminase (EC 2.6.1.42), encoded by k141_238_48 or k141_79_6. Rhea 24801, 24802; KEGG R02199; MetaNetX MNXR96228.
- 2-Oxoglutarate + L-Leucine <-> 4-Methyl-2-oxopentanoate + L-Glutamate in the cytosol. Leucine transaminase (EC 2.6.1.42, 2.6.1.6, 2.6.1.67), encoded by k141_238_48 or k141_79_6. Rhea 18321, 18322; KEGG R01090; MetaNetX MNXR96229.
- 4-Methyl-2-oxopentanoate + L-Glutamate -> 2-Oxoglutarate + L-Leucine in the cytosol. Leucine transaminase (irreversible) (EC 2.6.1.42, 2.6.1.6, 2.6.1.67), encoded by k141_75_19 or k141_79_6. Rhea 18321, 18322; KEGG R01090; MetaNetX MNXR96229.
- H+ + 2 Pyruvate -> (S)-2-Acetolactate + CO2 in the cytosol. Acetolactate synthase (EC 2.2.1.6), encoded by k141_153_3 or k141_273_33 or k141_273_34 or k141_79_4 or k141_79_8 or (k141_138_28 and k141_138_29) or (k141_212_5 and k141_273_33) or (k141_273_33 and k141_273_34) or (k141_273_33 and k141_79_4) or (k141_79_4 and k141_79_5). Rhea 25249, 25250; KEGG R00226; MetaNetX MNXR95271.
- (R)-2,3-Dihydroxy-3-methylbutanoate + NADP+ <-> (S)-2-Acetolactate + H+ + NADPH in the cytosol. Ketol-acid reductoisomerase (2,3-dihydroxy-3-methylbutanoate) (EC 1.1.1.383, 1.1.1.86), encoded by k141_79_10. Rhea 22068, 22069; KEGG R04439; MetaNetX MNXR97523.
- 2 methylbutyraldehyde + NADH <-> H+ + Isobutanol + NAD+ in the cytosol. IBHH, encoded by k141_130_2 or k141_217_11.
- 3-Carboxy-2-hydroxy-4-methylpentanoate + NAD+ -> 3-Carboxy-4-methyl-2-oxopentanoate + H+ + NADH in the cytosol. 3-isopropylmalate dehydrogenase (EC 1.1.1.85), encoded by k141_104_108 or k141_238_5 or k141_273_37. Rhea 10892, 10893; KEGG R04426; MetaNetX MNXR100878.
- 3-Carboxy-4-methyl-2-oxopentanoate + H+ -> 4-Methyl-2-oxopentanoate + CO2 in the cytosol. 2-Oxo-4-methyl-3-carboxypentanoate decarboxylation (EC 1.1.1.85), encoded by k141_238_5 or k141_273_37 (can also be spontaneous). Rhea 25078, 25079; KEGG R01652; MetaNetX MNXR102180.
- 3-Carboxy-2-hydroxy-4-methylpentanoate <-> 2-Isopropylmaleate + H2O in the cytosol. 3-isopropylmalate dehydratase (EC 4.2.1.33), encoded by k141_273_38 or k141_273_39 or (k141_273_38 and k141_273_39). Rhea 10676, 10677; KEGG R04001; MetaNetX MNXR100827.
- 3-Methylbutanoic acid + ATP + CoA -> AMP + Isovaleryl-CoA + Diphosphate in the cytosol. Isovaleryl CoA synthetase, encoded by k141_104_7.
- 2-Methyl-3-oxopropanoate + CoA + NAD+ -> CO2 + NADH + Propanoyl-CoA in the cytosol. Methylmalonate semialdehyde dehydrogenase (EC 1.2.1.27), encoded by k141_120_12 or k141_261_43. KEGG R00922; MetaNetX MNXR101662.
- L-Threonine -> 2-Oxobutanoate + Ammonium in the cytosol. L-threonine deaminase (EC 4.3.1.19), encoded by k141_104_123 or k141_240_79 or k141_273_33 or k141_273_34 or k141_74_22 or k141_79_8. Rhea 22108, 22109; KEGG R00996; MetaNetX MNXR104714.
- 2-Oxobutanoate + Hydroxy ethyl Thiamin diphosphate -> (S)-2-Aceto-2-hydroxybutanoate + Thiamine diphosphate in the cytosol. Isoleucine biosynthesi step i, encoded by (k141_138_28 and k141_138_29) or (k141_273_33 and k141_273_34) or (k141_79_4 and k141_79_5). MetaNetX MNXR105294.

Genes: k141_21_6, k141_153_3, k141_273_33, k141_273_34, k141_79_4, k141_138_28, k141_138_29, k141_212_5, k141_79_5, k141_79_8, k141_104_160, k141_79_7, k141_74_27, k141_130_2, k141_217_11, k141_238_48, k141_79_6, k141_104_108, k141_238_5, k141_273_37, k141_273_38, k141_273_39, k141_273_36, k141_104_7, k141_79_10, k141_75_19, k141_120_12, k141_261_43, k141_104_123, k141_240_79, k141_74_22, k141_217_33